Tyrosine, Tryptophan, and Phenylalanine Metabolism in an organism or community that the file does not name
Subsystem of SRR9220470.asm1 (Gibbons-Lab/2021_microbiome_course_data), a genome-scale metabolic model of an organism or community that the file does not name. It holds 20 reactions and 25 genes.
The model file names no subsystems; reactions are grouped by the subsystem or pathway that their identifiers have in BiGG, VMH, KEGG or MetaCyc, so a group may be only a fragment of its pathway.

1. 3-deoxy-D-arabino-heptulosonate 7-phosphate synthetase (DDPA), EC 2.5.1.54
   D-Erythrose 4-phosphate + H2O + Phosphoenolpyruvate -> 2-Dehydro-3-deoxy-D-arabino-heptonate 7-phosphate + Phosphate  (cytosol)
   Genes: k141_15_307 or k141_15_308

2. 3-dehydroquinate synthase (DHQS), EC 4.2.3.4
   2-Dehydro-3-deoxy-D-arabino-heptonate 7-phosphate -> 3-Dehydroquinate + Phosphate  (cytosol)
   Genes: k141_2_271

3. 3-dehydroquinate dehydratase, irreversible (DHQTi), EC 4.2.1.10
   3-Dehydroquinate -> 3-Dehydroshikimate + H2O  (cytosol)
   Genes: k141_2_271 or k141_2_272 or k141_9_43

4. Shikimate dehydrogenase (SHK3Dr), EC 1.1.1.25, 1.1.1.282
   3-Dehydroshikimate + H+ + NADPH <-> NADP+ + Shikimate  (cytosol)
   Genes: k141_2_271 or k141_2_403

5. Shikimate kinase (SHKK), EC 2.7.1.71
   ATP + Shikimate -> ADP + H+ + Shikimate 5-phosphate  (cytosol)
   Genes: k141_2_271

6. 3-phosphoshikimate 1-carboxyvinyltransferase (PSCVT), EC 2.5.1.19
   Phosphoenolpyruvate + Shikimate 5-phosphate <-> 5-O-(1-Carboxyvinyl)-3-phosphoshikimate + Phosphate  (cytosol)
   Genes: k141_13_96 or k141_2_247 or k141_2_271

7. Chorismate synthase (CHORS), EC 4.2.3.5
   5-O-(1-Carboxyvinyl)-3-phosphoshikimate -> Chorismate + Phosphate  (cytosol)
   Genes: k141_2_270

8. Anthranilate synthase (ANS), EC 4.1.3.27
   Chorismate + L-Glutamine -> Anthranilate + L-Glutamate + H+ + Pyruvate  (cytosol)
   Genes: k141_15_52 or k141_2_461 or (k141_13_54 and k141_2_461) or (k141_15_52 and k141_2_461)

9. Anthranilate phosphoribosyltransferase (ANPRT), EC 2.4.2.18
   Anthranilate + 5-Phospho-alpha-D-ribose 1-diphosphate -> Diphosphate + N-(5-Phospho-D-ribosyl)anthranilate  (cytosol)
   Genes: k141_13_54 or k141_15_52 or k141_2_461

10. Phosphoribosylanthranilate isomerase (irreversible) (PRAIi), EC 5.3.1.24
   N-(5-Phospho-D-ribosyl)anthranilate -> 1-(2-Carboxyphenylamino)-1-deoxy-D-ribulose 5-phosphate  (cytosol)
   Genes: k141_13_157 or k141_2_57

11. Indole-3-glycerol-phosphate synthase (IGPS), EC 4.1.1.48
   1-(2-Carboxyphenylamino)-1-deoxy-D-ribulose 5-phosphate + H+ -> C'-(3-Indolyl)-glycerol 3-phosphate + CO2 + H2O  (cytosol)
   Genes: k141_15_52 or k141_2_460

12. Tryptophan synthase (indoleglycerol phosphate) (TRPS1), EC 4.2.1.20
   C'-(3-Indolyl)-glycerol 3-phosphate + L-Serine -> Glyceraldehyde 3-phosphate + H2O + L-Tryptophan  (cytosol)
   Genes: k141_2_459 or k141_2_460 or (k141_2_459 and k141_2_460)

13. Tryptophan synthase (indoleglycerol phosphate) (TRPS3), EC 4.1.2.8, 4.2.1.20
   C'-(3-Indolyl)-glycerol 3-phosphate -> Glyceraldehyde 3-phosphate + Indole  (cytosol)
   Genes: k141_2_459 or k141_2_460 or (k141_2_459 and k141_2_460)

14. Tryptophan synthase (indole) (TRPS2), EC 4.2.1.122, 4.2.1.20
   Indole + L-Serine -> H2O + L-Tryptophan  (cytosol)
   Genes: k141_2_460 or (k141_2_459 and k141_2_460)

15. Phenylalanine transaminase (PHETA1), EC 2.6.1.1, 2.6.1.5, 2.6.1.57, 2.6.1.9
   2-Oxoglutarate + L-Phenylalanine <-> L-Glutamate + Phenylpyruvate  (cytosol)
   Genes: k141_13_161 or k141_13_262 or k141_15_230 or k141_15_280 or k141_16_13 or k141_2_39 or k141_2_410

16. Tyrosine transaminase (TYRTA), EC 2.6.1.1, 2.6.1.5, 2.6.1.57, 2.6.1.9
   2-Oxoglutarate + L-Tyrosine <-> 3-(4-Hydroxyphenyl)pyruvate + L-Glutamate  (cytosol)
   Genes: k141_13_161 or k141_13_262 or k141_15_230 or k141_15_280 or k141_16_13 or k141_2_39 or k141_2_410

17. Tyrosine transaminase  irreversible (TYRTAi), EC 2.6.1.1, 2.6.1.5, 2.6.1.57, 2.6.1.9
   3-(4-Hydroxyphenyl)pyruvate + L-Glutamate -> 2-Oxoglutarate + L-Tyrosine  (cytosol)
   Genes: k141_15_280

18. Chorismate mutase (CHORM), EC 5.4.99.5
   Chorismate -> Prephenate  (cytosol)
   Genes: k141_9_58

19. Prephenate dehydrogenase (PPND), EC 1.3.1.12
   NAD+ + Prephenate -> 3-(4-Hydroxyphenyl)pyruvate + CO2 + NADH  (cytosol)
   Genes: k141_13_96 or k141_9_58

20. Prephenate dehydratase (PPNDH), EC 4.2.1.51, 4.2.1.91
   H+ + Prephenate -> CO2 + H2O + Phenylpyruvate  (cytosol)
   Genes: k141_13_97